KBase model GCF_000026405.1: Oxidative Phosphorylation
Organism: Leuconostoc citreum KM20
7 reactions and 5 genes.
The model file names no subsystems; reactions are grouped by the subsystem or pathway that their identifiers have in BiGG, VMH, KEGG or MetaCyc, so a group may be only a fragment of its pathway.

1. hydrogenase (ubiquinone-8: 2 protons), EC 1.18.99.1
   2 H+ [cytosol] + H2 [cytosol] + Ubiquinone-8 [cytosol] => 2 H+ [extracellular space] + Ubiquinol-8 [cytosol]
   Genes: LCK_RS02480

2. quinone reductase, EC 1.6.5.2, 1.6.5.3
   NADH + H+ + 2-Demethylmenaquinone 8 => NAD + 2-Demethylmenaquinol 8  (cytosol)
   Genes: LCK_RS01705

3. NAD(P) transhydrogenase, EC 1.6.1.1
   NADH [cytosol] + NADP [cytosol] + 2 H+ [extracellular space] <=> NAD [cytosol] + NADPH [cytosol] + 2 H+ [cytosol]
   Genes: LCK_RS09190

4. lactate oxidation, EC 1.1.2.3
   L-Lactate + Ubiquinone-8 => Pyruvate + Ubiquinol-8  (cytosol)
   Genes: LCK_RS08570

5. NADH dehydrogenase (menaquinone-8 & 0 protons), EC 1.6.5.3
   NADH + H+ + Menaquinone 8 => NAD + Menaquinol 8  (cytosol)
   Genes: LCK_RS01705

6. cytochrome oxidase bd (menaquinol-8: 2 protons)
   0.5 O2 [cytosol] + 2 H+ [cytosol] + Menaquinol 8 [cytosol] => H2O [cytosol] + 2 H+ [extracellular space] + Menaquinone 8 [cytosol]
   Genes: LCK_RS02480 or LCK_RS02485

7. L-Lactate dehydrogenase (menaquinone), EC 1.1.2.3
   L-Lactate + Menaquinone 8 => Pyruvate + Menaquinol 8  (cytosol)
   Genes: LCK_RS08570